AGORA2 Enterococcus faecium VAN 327: Tyrosine metabolism
Organism: Enterococcus faecium VAN 327
6 reactions and 9 genes.

1. 3-Hydroxy-L-Tyrosine Carboxy-Lyase, EC 4.1.1.28
   L-dopa + H+ -> CO2 + Dopamine  (cytosol)
   Genes: 1169279.3.320.peg or 1169279.3.391.peg

2. Arogenate dehydrogenase (NAD+), EC 1.3.1.43
   L-Arogenate + NAD+ <-> CO2 + NADH + L-tyrosine  (cytosol)
   Genes: 1169279.3.1536_24_10.peg

3. L-Tyrosine Carboxy-Lyase, EC 4.1.1.25, 4.1.1.28
   H+ + L-tyrosine -> CO2 + Tyramine  (cytosol)
   Genes: 1169279.3.320.peg or 1169279.3.391.peg

4. Tyrosine Transaminase, EC 2.6.1.1, 2.6.1.5, 2.6.1.57, 2.6.1.9
   2-Oxoglutarate + L-tyrosine <-> 3-(4-hydroxyphenyl)pyruvate + L-glutamate  (cytosol)
   Genes: 1169279.3.2055_21.peg or 1169279.3.533_21.peg or 1169279.3.734_21.peg or 1169279.3.881_21.peg

5. prephenate dehydrogenase, EC 1.3.1.12
   NAD+ + Prephenate -> 3-(4-hydroxyphenyl)pyruvate + CO2 + NADH  (cytosol)
   Genes: 1169279.3.1536_24_10.peg or 1169279.3.1539_15.peg

6. PrephenateNADP+ oxidoreductase(decarboxylating), EC 1.3.1.13
   NADP+ + Prephenate -> 3-(4-hydroxyphenyl)pyruvate + CO2 + NADPH  (cytosol)
   Genes: WQ1_RS10715